Pathway: Metabolic pathways - Peptoniphilus equinus (part 2 of 3)
KEGG pathway pequ01100
Organism: Peptoniphilus equinus (Prokaryotes > Bacteria > other Bacillota > Peptoniphilus)
Projected from a reference pathway through KEGG orthologs, so not all of it need apply to this organism.

[UDP-Glc biosynthesis, Glc => UDP-Glc (module M00549, partly present)]
3. D-Glucose 1-phosphate <=> UDP-glucose. UTP + D-Glucose 1-phosphate <=> Diphosphate + UDP-glucose (R00289, EC 2.7.7.9). Catalysed by UTP--glucose-1-phosphate uridylyltransferase: galU (O6R05_04510).

[Further reactions]
* Acetoacetyl-[acp] <=> (3R)-3-Hydroxybutanoyl-[acyl-carrier protein]. (3R)-3-Hydroxybutanoyl-[acyl-carrier protein] + NADP+ <=> Acetoacetyl-[acp] + NADPH + H+ (R04533, EC 1.1.1.100). Catalysed by 3-oxoacyl-[acyl-carrier protein] reductase: O6R05_00585.
* 3-Oxohexanoyl-[acp] <=> (3R)-3-Hydroxyhexanoyl-[acyl-carrier protein]. (3R)-3-Hydroxyhexanoyl-[acyl-carrier protein] + NADP+ <=> 3-Oxohexanoyl-[acp] + NADPH + H+ (R04953, EC 1.1.1.100). Catalysed by 3-oxoacyl-[acyl-carrier protein] reductase: O6R05_00585.
* 3-Oxooctanoyl-[acp] <=> (3R)-3-Hydroxyoctanoyl-[acyl-carrier protein]. (3R)-3-Hydroxyoctanoyl-[acyl-carrier protein] + NADP+ <=> 3-Oxooctanoyl-[acp] + NADPH + H+ (R04536, EC 1.1.1.100). Catalysed by 3-oxoacyl-[acyl-carrier protein] reductase: O6R05_00585.
* 3-Oxodecanoyl-[acp] <=> (3R)-3-Hydroxydecanoyl-[acyl-carrier protein]. (3R)-3-Hydroxydecanoyl-[acyl-carrier protein] + NADP+ <=> 3-Oxodecanoyl-[acp] + NADPH (R04534, EC 1.1.1.100). Catalysed by 3-oxoacyl-[acyl-carrier protein] reductase: O6R05_00585.
* 3-Oxododecanoyl-[acp] <=> (3R)-3-Hydroxydodecanoyl-[acyl-carrier protein]. (3R)-3-Hydroxydodecanoyl-[acyl-carrier protein] + NADP+ <=> 3-Oxododecanoyl-[acp] + NADPH + H+ (R04964, EC 1.1.1.100). Catalysed by 3-oxoacyl-[acyl-carrier protein] reductase: O6R05_00585.
* 3-Oxotetradecanoyl-[acp] <=> (3R)-3-Hydroxytetradecanoyl-[acyl-carrier protein]. (3R)-3-Hydroxytetradecanoyl-[acyl-carrier protein] + NADP+ <=> 3-Oxotetradecanoyl-[acp] + NADPH + H+ (R04566, EC 1.1.1.100). Catalysed by 3-oxoacyl-[acyl-carrier protein] reductase: O6R05_00585.
* 3-Oxohexadecanoyl-[acp] <=> (3R)-3-Hydroxypalmitoyl-[acyl-carrier protein]. (3R)-3-Hydroxypalmitoyl-[acyl-carrier protein] + NADP+ <=> 3-Oxohexadecanoyl-[acp] + NADPH + H+ (R04543, EC 1.1.1.100). Catalysed by 3-oxoacyl-[acyl-carrier protein] reductase: O6R05_00585.
* Hexanoyl-CoA <=> trans-Hex-2-enoyl-CoA. Hexanoyl-CoA + FAD <=> trans-Hex-2-enoyl-CoA + FADH2 (R04751, EC 1.3.8.1). Catalysed by butyryl-CoA dehydrogenase: O6R05_06535.
* 3-Oxohexanoyl-CoA <=> Butanoyl-CoA + Acetyl-CoA. Acetyl-CoA + Butanoyl-CoA <=> CoA + 3-Oxohexanoyl-CoA (R01177, EC 2.3.1.9). Catalysed by acetyl-CoA C-acetyltransferase: O6R05_01645.
* Butanoyl-CoA <=> Crotonoyl-CoA. Butanoyl-CoA + FAD <=> FADH2 + Crotonoyl-CoA (R01175, EC 1.3.8.1). Catalysed by butyryl-CoA dehydrogenase: O6R05_06535.
* Crotonoyl-CoA <=> (S)-3-Hydroxybutanoyl-CoA. (S)-3-Hydroxybutanoyl-CoA <=> Crotonoyl-CoA + H2O (R03026, EC 4.2.1.150). Catalysed by short-chain-enoyl-CoA hydratase: O6R05_01650.
* Acetoacetyl-CoA <=> Acetyl-CoA. 2 Acetyl-CoA <=> CoA + Acetoacetyl-CoA (R00238, EC 2.3.1.9). Catalysed by acetyl-CoA C-acetyltransferase: O6R05_01645.
* Acetyl-CoA <=> Pyruvate. 2 Reduced ferredoxin + Acetyl-CoA + CO2 + 2 H+ <=> 2 Oxidized ferredoxin + Pyruvate + CoA (R01196, EC 1.2.7.1). Catalysed by pyruvate-ferredoxin/flavodoxin oxidoreductase: nifJ (O6R05_04000), nifJ (O6R05_07700).
* Acetyl-CoA <=> Pyruvate. Pyruvate + CoA + Oxidized flavodoxin <=> Acetyl-CoA + CO2 + Reduced flavodoxin (R10866, EC 1.2.8.1). Catalysed by pyruvate-ferredoxin/flavodoxin oxidoreductase: nifJ.
* Pyruvate <=> Phosphoenolpyruvate. ATP + Pyruvate + H2O <=> AMP + Phosphoenolpyruvate + Orthophosphate (R00199, EC 2.7.9.2). Catalysed by pyruvate, water dikinase: ppsA (O6R05_06640).
* (R)-3-Hydroxybutanoyl-CoA <=> Crotonoyl-CoA. (R)-3-Hydroxybutanoyl-CoA <=> Crotonoyl-CoA + H2O (R03027, EC 4.2.1.55). Catalysed by 3-hydroxybutyryl-CoA dehydratase: O6R05_01640.
* 2-Oxoglutarate <=> L-Glutamate. L-Glutamate + NADP+ + H2O <=> 2-Oxoglutarate + Ammonia + NADPH + H+ (R00248, EC 1.4.1.13). Catalysed by glutamate synthase (NADPH) small chain: gltA (O6R05_04120).
* Dihydropteroate <=> Dihydrofolate. ATP + Dihydropteroate + L-Glutamate <=> ADP + Orthophosphate + Dihydrofolate (R02237, EC 6.3.2.12, 6.3.2.17). Catalysed by dihydrofolate synthase / folylpolyglutamate synthase: O6R05_01790.
* Dihydrofolate <=> Tetrahydrofolate. Tetrahydrofolate + NAD+ <=> Dihydrofolate + NADH + H+ (R00936, EC 1.5.1.3). Catalysed by dihydrofolate reductase: O6R05_06020.
* Dihydrofolate <=> Tetrahydrofolate. Tetrahydrofolate + NADP+ <=> Dihydrofolate + NADPH + H+ (R00939, EC 1.5.1.3). Catalysed by dihydrofolate reductase: O6R05_06020.
* S-Methyl-5-thio-D-ribose 1-phosphate <=> S-Methyl-5-thio-D-ribulose 1-phosphate (R04420, EC 5.3.1.23). Catalysed by methylthioribose-1-phosphate isomerase: O6R05_06055.
* Pyruvate <=> (S)-2-Acetolactate. (S)-2-Acetolactate + CO2 <=> 2 Pyruvate (R00226, EC 2.2.1.6). Catalysed by acetolactate synthase I/II/III large subunit: O6R05_00295.
* 2-Oxobutanoate <=> (S)-2-Aceto-2-hydroxybutanoate. Pyruvate + 2-Oxobutanoate <=> (S)-2-Aceto-2-hydroxybutanoate + CO2 (R08648, EC 2.2.1.6). Catalysed by acetolactate synthase I/II/III large subunit: O6R05_00295.
* alpha-D-Glucose 6-phosphate <=> beta-D-Glucose 6-phosphate (R02739, EC 5.3.1.9). Catalysed by glucose-6-phosphate isomerase: O6R05_01570.
* L-Glutamate <=> L-Glutamyl-tRNA(Glu). tRNA(Glu) + L-Glutamate + ATP <=> L-Glutamyl-tRNA(Glu) + Diphosphate + AMP (R05578, EC 6.1.1.24). Catalysed by nondiscriminating glutamyl-tRNA synthetase: gltX (O6R05_07410).
* 2-Phosphoglycolate <=> Glycolate. 2-Phosphoglycolate + H2O <=> Glycolate + Orthophosphate (R01334, EC 3.1.3.18). Catalysed by phosphoglycolate phosphatase: O6R05_00200, O6R05_06820.
* 3-Ketoglutaryl-[acp] methyl ester <=> 3-Hydroxyglutaryl-[acp] methyl ester. 3-Ketoglutaryl-[acp] methyl ester + NADPH + H+ <=> 3-Hydroxyglutaryl-[acp] methyl ester + NADP+ (R10116, EC 1.1.1.100). Catalysed by 3-oxoacyl-[acyl-carrier protein] reductase: O6R05_00585.
* 3-Ketopimeloyl-[acp] methyl ester <=> 3-Hydroxypimeloyl-[acp] methyl ester. 3-Ketopimeloyl-[acp] methyl ester + NADPH + H+ <=> 3-Hydroxypimeloyl-[acp] methyl ester + NADP+ (R10120, EC 1.1.1.100). Catalysed by 3-oxoacyl-[acyl-carrier protein] reductase: O6R05_00585.
* Uridine <=> alpha-D-Ribose 1-phosphate. Uridine + Orthophosphate <=> Uracil + alpha-D-Ribose 1-phosphate (R01876, EC 2.4.2.2). Catalysed by pyrimidine-nucleoside phosphorylase: O6R05_03375.
* D-Ribulose 1-phosphate <=> Glycerone phosphate. D-Ribulose 1-phosphate <=> Glycerone phosphate + Glycolaldehyde (R12696, EC 4.1.2.17). Catalysed by L-fuculose-phosphate aldolase: O6R05_06040.
* Riboflavin <=> FMN. ATP + Riboflavin <=> ADP + FMN (R00549, EC 2.7.1.26). Catalysed by riboflavin kinase / FMN adenylyltransferase: O6R05_03790.
* FMN <=> FAD. ATP + FMN <=> Diphosphate + FAD (R00161, EC 2.7.7.2). Catalysed by riboflavin kinase / FMN adenylyltransferase: O6R05_03790.
* Adenylyl-[sulfur-carrier protein] <=> Thiocarboxy-[sulfur-carrier protein]. [Enzyme]-S-sulfanylcysteine + Adenylyl-[sulfur-carrier protein] + Reduced acceptor <=> AMP + Thiocarboxy-[sulfur-carrier protein] + [Enzyme]-cysteine + Acceptor (R07461, EC 2.8.1.4). Catalysed by tRNA uracil 4-sulfurtransferase: thiI (O6R05_06950).
* L-Tyrosine <=> Iminoglycine. L-Tyrosine + S-Adenosyl-L-methionine + Reduced acceptor <=> Iminoglycine + 4-Cresol + 5'-Deoxyadenosine + L-Methionine + Acceptor (R10246, EC 4.1.99.19). Catalysed by 2-iminoacetate synthase: hydG (O6R05_04210).
* Aminoimidazole ribotide <=> 4-Amino-2-methyl-5-(phosphooxymethyl)pyrimidine. Aminoimidazole ribotide + S-Adenosyl-L-methionine <=> 4-Amino-2-methyl-5-(phosphooxymethyl)pyrimidine + 5'-Deoxyadenosine + L-Methionine + Formate + CO (R03472, EC 4.1.99.17). Catalysed by phosphomethylpyrimidine synthase: thiC (O6R05_03530).
* 4-Amino-2-methyl-5-(phosphooxymethyl)pyrimidine <=> 4-Amino-5-hydroxymethyl-2-methylpyrimidine diphosphate. ATP + 4-Amino-2-methyl-5-(phosphooxymethyl)pyrimidine <=> ADP + 4-Amino-5-hydroxymethyl-2-methylpyrimidine diphosphate (R04509, EC 2.7.4.7). Catalysed by hydroxymethylpyrimidine/phosphomethylpyrimidine kinase: thiD (O6R05_07470).
* (3S)-3-Hydroxyadipyl-CoA <=> 3-Oxoadipyl-CoA. (3S)-3-Hydroxyadipyl-CoA + NAD+ <=> 3-Oxoadipyl-CoA + NADH + H+ (R06941, EC 1.1.1.157). Catalysed by 3-hydroxybutyryl-CoA dehydrogenase: O6R05_01655.
* 3,4-Dihydroxy-L-phenylalanine <=> 4,5-seco-Dopa. 3,4-Dihydroxy-L-phenylalanine + Oxygen <=> 4,5-seco-Dopa (R08836, EC 1.13.11.-). Catalysed by 4,5-DOPA dioxygenase extradiol: ygiD (O6R05_02330).
* (S)-3-Hydroxy-3-methylglutaryl-CoA <=> Acetoacetate. (S)-3-Hydroxy-3-methylglutaryl-CoA <=> Acetyl-CoA + Acetoacetate (R01360, EC 4.1.3.4). Catalysed by hydroxymethylglutaryl-CoA lyase: O6R05_00325, O6R05_05100.
* Oxaloacetate <=> L-Aspartate. L-Aspartate + 2-Oxoglutarate <=> Oxaloacetate + L-Glutamate (R00355, EC 2.6.1.1). Catalysed by aspartate aminotransferase: O6R05_00155.
* Anthraniloyl-CoA <=> 2-Methylquinolin-4-ol. Anthraniloyl-CoA + 2 Malonyl-CoA <=> 2-Methylquinolin-4-ol + 3 CO2 + 3 CoA (R12049, EC 2.3.1.-). Catalysed by acyl carrier protein: O6R05_03465.
* Indoleglycerol phosphate <=> Indole. Indoleglycerol phosphate <=> Indole + D-Glyceraldehyde 3-phosphate (R02340, EC 4.2.1.20). Catalysed by tryptophan synthase alpha chain: trpA; tryptophan synthase beta chain: trpB.
* 2-Dehydropantoate <=> (R)-Pantoate. (R)-Pantoate + NADP+ <=> 2-Dehydropantoate + NADPH + H+ (R02472, EC 1.1.1.169). Catalysed by 2-dehydropantoate 2-reductase: O6R05_02440.
* IMP <=> Inosine. IMP + H2O <=> Inosine + Orthophosphate (R01126, EC 3.1.3.5). Catalysed by 5'/3'-nucleotidase: surE.
* AMP <=> Adenosine. AMP + H2O <=> Adenosine + Orthophosphate (R00183, EC 3.1.3.5). Catalysed by 5'/3'-nucleotidase: surE.
* Inosine <=> Hypoxanthine. Inosine + Orthophosphate <=> Hypoxanthine + alpha-D-Ribose 1-phosphate (R01863, EC 2.4.2.1). Catalysed by purine-nucleoside phosphorylase: O6R05_03370, O6R05_06050; purine-nucleoside phosphorylase: deoD.
* Hypoxanthine <=> Xanthine. Hypoxanthine + NAD+ + H2O <=> Xanthine + NADH + H+ (R01768, EC 1.17.1.4). Catalysed by xanthine dehydrogenase molybdenum-binding subunit: xdhA; xanthine dehydrogenase FAD-binding subunit: O6R05_00065, xdhB.
* Thiamin monophosphate <=> Thiamine. Thiamin monophosphate + H2O <=> Thiamine + Orthophosphate (R02135, EC 3.1.3.100). Catalysed by ribosome biogenesis GTPase / thiamine phosphate phosphatase: rsgA (O6R05_04360).
* Thiamine <=> Thiamin diphosphate. ATP + Thiamine <=> AMP + Thiamin diphosphate (R00619, EC 2.7.6.2). Catalysed by thiamine pyrophosphokinase: O6R05_04350.
* 5,6-Dihydrouracil <=> 3-Ureidopropionate. 5,6-Dihydrouracil + H2O <=> 3-Ureidopropionate (R02269, EC 3.5.2.2). Catalysed by dihydropyrimidinase: hydA (O6R05_03280), hydA (O6R05_07660).
* (R)-5,6-Dihydrothymine <=> (R)-3-Ureidoisobutyrate. (R)-5,6-Dihydrothymine + H2O <=> (R)-3-Ureidoisobutyrate (R03055, EC 3.5.2.2). Catalysed by dihydropyrimidinase: hydA.
* Dethiobiotin <=> Biotin. Dethiobiotin + Sulfur donor + 2 S-Adenosyl-L-methionine + 2 e- + 2 H+ <=> Biotin + 2 L-Methionine + 2 5'-Deoxyadenosine (R01078, EC 2.8.1.6). Catalysed by biotin synthase: hydE (O6R05_04215), bioB (O6R05_06965).
* L-Threonine <=> 2-Oxobutanoate. L-Threonine <=> 2-Oxobutanoate + Ammonia (R00996, EC 4.3.1.19). Catalysed by threonine dehydratase: ilvA (O6R05_01535), O6R05_01785.
* Ammonia <=> L-Glutamine. ATP + L-Glutamate + Ammonia <=> ADP + Orthophosphate + L-Glutamine (R00253, EC 6.3.1.2). Catalysed by glutamine synthetase: O6R05_05880.
* Carbamoyl phosphate <=> L-Citrulline. Carbamoyl phosphate + L-Ornithine <=> Orthophosphate + L-Citrulline (R01398, EC 2.1.3.3). Catalysed by ornithine carbamoyltransferase: argF (O6R05_04885).
* D-Glucuronate <=> D-Fructuronate (R01482, EC 5.3.1.12). Catalysed by glucuronate isomerase: uxaC.
* L-Tyrosine <=> 3-(4-Hydroxyphenyl)pyruvate. L-Tyrosine + 2-Oxoglutarate <=> 3-(4-Hydroxyphenyl)pyruvate + L-Glutamate (R00734, EC 2.6.1.1). Catalysed by aspartate aminotransferase: O6R05_00155.
* Propanoyl-CoA <=> Propenoyl-CoA. Electron-transferring flavoprotein + Propanoyl-CoA <=> Reduced electron-transferring flavoprotein + Propenoyl-CoA (R04432, EC 1.3.8.1). Catalysed by butyryl-CoA dehydrogenase: O6R05_06535.
* GTP <=> (8S)-3',8-Cyclo-7,8-dihydroguanosine 5'-triphosphate. GTP + S-Adenosyl-L-methionine + Reduced acceptor <=> (8S)-3',8-Cyclo-7,8-dihydroguanosine 5'-triphosphate + 5'-Deoxyadenosine + L-Methionine + Acceptor (R09394, EC 4.1.99.22). Catalysed by GTP 3',8-cyclase: moaA (O6R05_00460).
* L-Serine <=> Pyruvate. L-Serine <=> Pyruvate + Ammonia (R00220, EC 4.3.1.17, 4.3.1.19). Catalysed by L-serine dehydratase: sdaAB (O6R05_07735), sdaAA (O6R05_07740); threonine dehydratase: ilvA, O6R05_01785.
* L-Glutamate + L-Cysteine <=> gamma-L-Glutamyl-L-cysteine. ATP + L-Glutamate + L-Cysteine <=> ADP + Orthophosphate + gamma-L-Glutamyl-L-cysteine (R00894, EC 6.3.2.2). Catalysed by glutamate---cysteine ligase: O6R05_06780.
* Decaprenol phosphate + UDP-N-acetyl-D-glucosamine <=> GlcNAc-pyrophosphoryldecaprenol. UDP-N-acetyl-D-glucosamine + Decaprenol phosphate <=> UMP + GlcNAc-pyrophosphoryldecaprenol (R12075, EC 2.7.8.35). Catalysed by UDP-GlcNAc:undecaprenyl-phosphate/decaprenyl-phosphate GlcNAc-1-phosphate transferase: O6R05_01630.
* (S)-1-Pyrroline-5-carboxylate <=> L-Proline. L-Proline + NADP+ <=> (S)-1-Pyrroline-5-carboxylate + NADPH + H+ (R01251, EC 1.5.1.2). Catalysed by pyrroline-5-carboxylate reductase: proC (O6R05_00100).
* (R)-2-Methylmalate <=> 2-Methylmaleate. (R)-2-Methylmalate <=> 2-Methylmaleate + H2O (R03896, EC 4.2.1.35). Catalysed by 3-isopropylmalate/(R)-2-methylmalate dehydratase large subunit: O6R05_05110; 3-isopropylmalate/(R)-2-methylmalate dehydratase small subunit: leuD (O6R05_05115).
* 2-Methylmaleate <=> D-erythro-3-Methylmalate. 2-Methylmaleate + H2O <=> D-erythro-3-Methylmalate (R03898, EC 4.2.1.35). Catalysed by 3-isopropylmalate/(R)-2-methylmalate dehydratase large subunit: O6R05_05110; 3-isopropylmalate/(R)-2-methylmalate dehydratase small subunit: leuD.
* 1-Acyl-sn-glycerol 3-phosphate <=> Phosphatidate. Phosphatidate + CoA <=> 1-Acyl-sn-glycerol 3-phosphate + Acyl-CoA (R02241, EC 2.3.1.51). Catalysed by 1-acyl-sn-glycerol-3-phosphate acyltransferase: O6R05_03415.
* (S)-1-Pyrroline-5-carboxylate <=> L-Proline. L-Proline + NAD+ <=> (S)-1-Pyrroline-5-carboxylate + NADH + H+ (R01248, EC 1.5.1.2). Catalysed by pyrroline-5-carboxylate reductase: proC.
* 4-Amino-5-hydroxymethyl-2-methylpyrimidine <=> 4-Amino-2-methyl-5-(phosphooxymethyl)pyrimidine. ATP + 4-Amino-5-hydroxymethyl-2-methylpyrimidine <=> ADP + 4-Amino-2-methyl-5-(phosphooxymethyl)pyrimidine (R03471, EC 2.7.1.49). Catalysed by hydroxymethylpyrimidine/phosphomethylpyrimidine kinase: thiD.
* 3-Phospho-D-glycerate <=> 3-Phosphonooxypyruvate. 3-Phospho-D-glycerate + NAD+ <=> 3-Phosphonooxypyruvate + NADH + H+ (R01513, EC 1.1.1.95). Catalysed by D-3-phosphoglycerate dehydrogenase / 2-oxoglutarate reductase: O6R05_01025, O6R05_03050.
* Phenylpyruvate <=> L-Phenylalanine. L-Phenylalanine + 2-Oxoglutarate <=> Phenylpyruvate + L-Glutamate (R00694, EC 2.6.1.1). Catalysed by aspartate aminotransferase: O6R05_00155.
* alpha-Isopropylmalate <=> 2-Isopropylmaleate + H2O (R03968, EC 4.2.1.33). Catalysed by 3-isopropylmalate/(R)-2-methylmalate dehydratase large subunit: O6R05_05110; 3-isopropylmalate/(R)-2-methylmalate dehydratase small subunit: leuD.
* (2R,3S)-3-Isopropylmalate <=> 2-Isopropylmaleate + H2O (R04001, EC 4.2.1.33). Catalysed by 3-isopropylmalate/(R)-2-methylmalate dehydratase large subunit: O6R05_05110; 3-isopropylmalate/(R)-2-methylmalate dehydratase small subunit: leuD.
* Phosphatidate <=> CDP-diacylglycerol. CTP + Phosphatidate <=> Diphosphate + CDP-diacylglycerol (R01799, EC 2.7.7.41). Catalysed by phosphatidate cytidylyltransferase: O6R05_03735.
* L-Histidine <=> D-Histidine (R12313, EC 5.1.1.24). Catalysed by histidine racemase: O6R05_00740.
* D-Glucose 1-phosphate <=> D-Glucose 6-phosphate (R08639, EC 5.4.2.2). Catalysed by phosphoglucomutase: O6R05_06675.
* UDP-N-acetyl-alpha-D-glucosamine <=> UDP-N-acetyl-D-mannosamine (R00420, EC 5.1.3.14). Catalysed by UDP-N-acetylglucosamine 2-epimerase (non-hydrolysing): wecB (O6R05_01635).
* D-Ribose 5-phosphate <=> 5-Phospho-alpha-D-ribose 1-diphosphate. ATP + D-Ribose 5-phosphate <=> AMP + 5-Phospho-alpha-D-ribose 1-diphosphate (R01049, EC 2.7.6.1). Catalysed by ribose-phosphate pyrophosphokinase: O6R05_05720.
* 3-Oxostearoyl-[acp] <=> (3R)-3-Hydroxyoctadecanoyl-[acyl-carrier protein]. 3-Oxostearoyl-[acp] + NADPH + H+ <=> (3R)-3-Hydroxyoctadecanoyl-[acyl-carrier protein] + NADP+ (R07763, EC 1.1.1.100). Catalysed by 3-oxoacyl-[acyl-carrier protein] reductase: O6R05_00585.
* CoA <=> Acyl-carrier protein. CoA + Apo-[acyl-carrier protein] <=> Adenosine 3',5'-bisphosphate + Acyl-carrier protein (R01625, EC 2.7.8.7). Catalysed by holo-[acyl-carrier protein] synthase: acpS (O6R05_02640).
* Acetoacetyl-CoA <=> (S)-3-Hydroxybutanoyl-CoA. (S)-3-Hydroxybutanoyl-CoA + NADP+ <=> Acetoacetyl-CoA + NADPH + H+ (R01976, EC 1.1.1.157). Catalysed by 3-hydroxybutyryl-CoA dehydrogenase: O6R05_01655.
* (R)-3-Hydroxybutanoyl-CoA <=> Poly-beta-hydroxybutyrate. n (R)-3-Hydroxybutanoyl-CoA <=> Poly-beta-hydroxybutyrate + n CoA (R04254, EC 2.3.1.304). Catalysed by poly[(R)-3-hydroxyalkanoate] polymerase subunit PhaC: phaC (O6R05_06770).
* Propanoyl-CoA <=> Propanoyl phosphate. Propanoyl-CoA + Orthophosphate <=> Propanoyl phosphate + CoA (R00921, EC 2.3.1.8). Catalysed by phosphate acetyltransferase: pta.
* L-Glutamate <=> L-Glutamine. L-Glutamine + H2O <=> L-Glutamate + Ammonia (R00256, EC 3.5.1.2). Catalysed by glutaminase: glsA (O6R05_07320).
* L-Glutamate <=> D-Glutamate (R00260, EC 5.1.1.3). Catalysed by glutamate racemase: murI (O6R05_00415).
* 2-Oxoglutarate <=> L-Glutamate. 2 L-Glutamate + NADP+ <=> L-Glutamine + 2-Oxoglutarate + NADPH + H+ (R00114, EC 1.4.1.13). Catalysed by glutamate synthase (NADPH) small chain: gltA.
* 2-Oxoglutarate <=> L-Glutamate. L-Glutamate + NAD+ + H2O <=> 2-Oxoglutarate + Ammonia + NADH + H+ (R00243, EC 1.4.1.2). Catalysed by glutamate dehydrogenase: O6R05_06800.
* (4R)-4-Hydroxy-2-oxoglutarate <=> L-erythro-4-Hydroxyglutamate. L-erythro-4-Hydroxyglutamate + 2-Oxoglutarate <=> (4R)-4-Hydroxy-2-oxoglutarate + L-Glutamate (R05052, EC 2.6.1.1). Catalysed by aspartate aminotransferase: O6R05_00155.
* Glycine <=> L-Threonine. L-Threonine <=> Glycine + Acetaldehyde (R00751, EC 4.1.2.48). Catalysed by threonine aldolase: O6R05_08145.
* Ammonia <=> Hydroxylamine. Ammonia + NAD+ + H2O <=> Hydroxylamine + NADH + H+ (R00143, EC 1.7.99.1). Catalysed by hydroxylamine reductase: hcp (O6R05_02570).
* Ammonia <=> Carbamoyl phosphate. ATP + Ammonia + HCO3- <=> ADP + Carbamoyl phosphate + H2O (R00150, EC 2.7.2.2). Catalysed by carbamate kinase: arcC (O6R05_03255), arcC (O6R05_04855).
* Acetaldehyde <=> Phosphonoacetaldehyde. Phosphonoacetaldehyde + H2O <=> Acetaldehyde + Orthophosphate (R00747, EC 3.11.1.1). Catalysed by phosphonoacetaldehyde hydrolase: O6R05_07785.
* L-Cysteate <=> 3-Sulfopyruvate. L-Cysteate + 2-Oxoglutarate <=> 3-Sulfopyruvate + L-Glutamate (R02433, EC 2.6.1.1). Catalysed by aspartate aminotransferase: O6R05_00155.
* D-Alanine <=> D-Alanyl-D-alanine. ATP + 2 D-Alanine <=> ADP + Orthophosphate + D-Alanyl-D-alanine (R01150, EC 6.3.2.4). Catalysed by D-alanine-D-alanine ligase: O6R05_06320.
* 3-Sulfinylpyruvate <=> 3-Sulfino-L-alanine. 3-Sulfino-L-alanine + 2-Oxoglutarate <=> 3-Sulfinylpyruvate + L-Glutamate (R02619, EC 2.6.1.1). Catalysed by aspartate aminotransferase: O6R05_00155.
* L-Cysteine + [Enzyme]-cysteine <=> [Enzyme]-S-sulfanylcysteine. [Enzyme]-cysteine + L-Cysteine <=> [Enzyme]-S-sulfanylcysteine + L-Alanine (R07460, EC 2.8.1.7). Catalysed by cysteine desulfurase: O6R05_01935, O6R05_06955.
* Mercaptopyruvate <=> L-Cysteine. L-Cysteine + 2-Oxoglutarate <=> Mercaptopyruvate + Glutamate (R00896, EC 2.6.1.1). Catalysed by aspartate aminotransferase: O6R05_00155.
* Phosphoenolpyruvate <=> Pyruvate. Nucleoside triphosphate + Pyruvate <=> NDP + Phosphoenolpyruvate (R02320, EC 2.7.1.40). Catalysed by pyruvate kinase: pyk.
* Oxaloacetate <=> Pyruvate. Oxaloacetate + 2 Sodium cation <=> Pyruvate + CO2 + 2 Sodium cation (R12212, EC 7.2.4.2). Catalysed by oxaloacetate decarboxylase (Na+ extruding) subunit alpha: O6R05_04565; carboxybiotin decarboxylase: O6R05_07360, O6R05_08095.
* L-Threonine O-3-phosphate <=> D-1-Aminopropan-2-ol O-phosphate. L-Threonine O-3-phosphate <=> D-1-Aminopropan-2-ol O-phosphate + CO2 (R06530, EC 4.1.1.81). Catalysed by threonine-phosphate decarboxylase: O6R05_08150.
* D-Glutamate <=> D-Glutamine. D-Glutamine + H2O <=> D-Glutamate + Ammonia (R01579, EC 3.5.1.2). Catalysed by glutaminase: glsA.
* 5'-Methylthioadenosine <=> 5'-S-Methyl-5'-thioinosine. 5'-Methylthioadenosine + H2O <=> 5'-S-Methyl-5'-thioinosine + Ammonia (R09660, EC 3.5.4.31). Catalysed by 5-methylthioadenosine/S-adenosylhomocysteine deaminase: O6R05_05800.
* 2-Methylpropanoyl-CoA <=> 2-Methylprop-2-enoyl-CoA. 2-Methylpropanoyl-CoA + Acceptor <=> 2-Methylprop-2-enoyl-CoA + Reduced acceptor (R02661, EC 1.3.8.1). Catalysed by butyryl-CoA dehydrogenase: O6R05_06535.
* GTP <=> Guanosine 3'-diphosphate 5'-triphosphate. ATP + GTP <=> AMP + Guanosine 3'-diphosphate 5'-triphosphate (R00429, EC 2.7.6.5). Catalysed by GTP diphosphokinase / guanosine-3',5'-bis(diphosphate) 3'-diphosphatase: O6R05_03640.
* Guanosine 3'-diphosphate 5'-triphosphate <=> Guanosine 3',5'-bis(diphosphate). Guanosine 3'-diphosphate 5'-triphosphate + H2O <=> Guanosine 3',5'-bis(diphosphate) + Orthophosphate (R03409, EC 3.6.1.11, 3.6.1.40). Catalysed by exopolyphosphatase / guanosine-5'-triphosphate,3'-diphosphate pyrophosphatase: O6R05_07490.
* Guanosine 3',5'-bis(diphosphate) <=> GDP. Guanosine 3',5'-bis(diphosphate) + H2O <=> GDP + Diphosphate (R00336, EC 3.1.7.2). Catalysed by GTP diphosphokinase / guanosine-3',5'-bis(diphosphate) 3'-diphosphatase: O6R05_03640.
* GDP <=> GTP. GTP + Pyruvate <=> GDP + Phosphoenolpyruvate (R00430, EC 2.7.1.40). Catalysed by pyruvate kinase: pyk.
* GTP <=> 3',5'-Cyclic GMP. GTP <=> 3',5'-Cyclic GMP + Diphosphate (R00434, EC 4.6.1.1). Catalysed by adenylate cyclase, class 2: O6R05_06645.
* Guanine <=> GMP. GMP + Diphosphate <=> Guanine + 5-Phospho-alpha-D-ribose 1-diphosphate (R01229, EC 2.4.2.22, 2.4.2.8). Catalysed by hypoxanthine phosphoribosyltransferase: hpt (O6R05_05670); xanthine phosphoribosyltransferase: O6R05_01180.
* Xanthine <=> Xanthosine 5'-phosphate. Xanthosine 5'-phosphate + Diphosphate <=> Xanthine + 5-Phospho-alpha-D-ribose 1-diphosphate (R02142, EC 2.4.2.22, 2.4.2.8). Catalysed by hypoxanthine phosphoribosyltransferase: hpt; xanthine phosphoribosyltransferase: O6R05_01180.
* Xanthosine 5'-phosphate <=> Xanthosine. Xanthosine 5'-phosphate + H2O <=> Xanthosine + Orthophosphate (R02719, EC 3.1.3.5). Catalysed by 5'/3'-nucleotidase: surE.
* Xanthosine <=> Xanthine. Xanthosine + Orthophosphate <=> Xanthine + alpha-D-Ribose 1-phosphate (R02297, EC 2.4.2.1). Catalysed by purine-nucleoside phosphorylase: O6R05_03370, O6R05_06050; purine-nucleoside phosphorylase: deoD.
* dGTP <=> dGMP. dGTP + H2O <=> dGMP + Diphosphate (R01855, EC 3.6.1.-). Catalysed by XTP/dITP diphosphohydrolase: rdgB (O6R05_04515).
* dGTP <=> Deoxyguanosine. dGTP + H2O <=> Deoxyguanosine + Triphosphate (R01856, EC 3.1.5.1). Catalysed by dGTPase: O6R05_02245.
* Deoxyguanosine <=> dGMP. dGMP + H2O <=> Deoxyguanosine + Orthophosphate (R01968, EC 3.1.3.5). Catalysed by 5'/3'-nucleotidase: surE.
* Deoxyguanosine <=> Guanine. Deoxyguanosine + Orthophosphate <=> Guanine + 2-Deoxy-D-ribose 1-phosphate (R01969, EC 2.4.2.1). Catalysed by purine-nucleoside phosphorylase: O6R05_03370, O6R05_06050; purine-nucleoside phosphorylase: deoD.
* GTP <=> dGTP. GTP + Formate <=> dGTP + CO2 + H2O (R11633, EC 1.1.98.6). Catalysed by ribonucleoside-triphosphate reductase (formate): nrdD (O6R05_04130).
* Dihydrofolate <=> Folate. Dihydrofolate + NAD+ <=> Folate + NADH + H+ (R02235, EC 1.5.1.3). Catalysed by dihydrofolate reductase: O6R05_06020.
* Folate <=> Tetrahydrofolate. Tetrahydrofolate + 2 NAD+ <=> Folate + 2 NADH + 2 H+ (R00937, EC 1.5.1.3). Catalysed by dihydrofolate reductase: O6R05_06020.
* Tetrahydrofolate <=> Folinic acid. Folinic acid + L-Glutamate <=> Tetrahydrofolate + N-Formyl-L-glutamate (R03189, EC 2.1.2.5). Catalysed by glutamate formiminotransferase / 5-formyltetrahydrofolate cyclo-ligase: ftcD.
* Folinic acid <=> 5,10-Methenyltetrahydrofolate. ATP + Folinic acid + H+ <=> ADP + Orthophosphate + 5,10-Methenyltetrahydrofolate (R02301, EC 6.3.3.2). Catalysed by glutamate formiminotransferase / 5-formyltetrahydrofolate cyclo-ligase: ftcD; 5-formyltetrahydrofolate cyclo-ligase: O6R05_05755.
* Tetrahydrofolate <=> 10-Formyltetrahydrofolate. L-Methionyl-tRNA + 10-Formyltetrahydrofolate <=> Tetrahydrofolate + N-Formylmethionyl-tRNA (R03940, EC 2.1.2.9). Catalysed by methionyl-tRNA formyltransferase: fmt (O6R05_04390).
* Tetrahydrofolate <=> 5,10-Methenyltetrahydrofolate. 5'-Phosphoribosylglycinamide + 5,10-Methenyltetrahydrofolate + H2O <=> 5'-Phosphoribosyl-N-formylglycinamide + Tetrahydrofolate (R04326, EC 2.1.2.2). Catalysed by phosphoribosylglycinamide formyltransferase 1: O6R05_00250.
* Folate <=> Tetrahydrofolate. Tetrahydrofolate + 2 NADP+ <=> Folate + 2 NADPH + 2 H+ (R00940, EC 1.5.1.3). Catalysed by dihydrofolate reductase: O6R05_06020.
* Dihydrofolate <=> Folate. Dihydrofolate + NADP+ <=> Folate + NADPH + H+ (R02236, EC 1.5.1.3). Catalysed by dihydrofolate reductase: O6R05_06020.
* Adenosine <=> Adenine. Adenosine + Orthophosphate <=> Adenine + alpha-D-Ribose 1-phosphate (R01561, EC 2.4.2.1). Catalysed by purine-nucleoside phosphorylase: O6R05_03370, O6R05_06050; purine-nucleoside phosphorylase: deoD.
* AMP <=> Adenine. AMP + Diphosphate <=> Adenine + 5-Phospho-alpha-D-ribose 1-diphosphate (R00190, EC 2.4.2.7). Catalysed by adenine phosphoribosyltransferase: O6R05_06960.
* ATP <=> 3',5'-Cyclic AMP. ATP <=> 3',5'-Cyclic AMP + Diphosphate (R00089, EC 4.6.1.1). Catalysed by adenylate cyclase, class 2: O6R05_06645.
* dATP <=> dADP. dATP + Pyruvate <=> dADP + Phosphoenolpyruvate (R01138, EC 2.7.1.40). Catalysed by pyruvate kinase: pyk.
* dADP <=> dAMP. ATP + dAMP <=> ADP + dADP (R01547, EC 2.7.4.3). Catalysed by adenylate kinase: O6R05_06395.
* dAMP <=> Deoxyadenosine. dAMP + H2O <=> Deoxyadenosine + Orthophosphate (R02088, EC 3.1.3.5). Catalysed by 5'/3'-nucleotidase: surE.
* Deoxyadenosine <=> Adenine. Deoxyadenosine + Orthophosphate <=> Adenine + 2-Deoxy-D-ribose 1-phosphate (R02557, EC 2.4.2.1). Catalysed by purine-nucleoside phosphorylase: O6R05_03370, O6R05_06050; purine-nucleoside phosphorylase: deoD.
* ATP <=> dATP. ATP + Formate <=> dATP + CO2 + H2O (R11634, EC 1.1.98.6). Catalysed by ribonucleoside-triphosphate reductase (formate): nrdD.
* L-Methionine <=> Methanethiol. L-Methionine + H2O <=> Methanethiol + Ammonia + 2-Oxobutanoate (R00654, EC 4.4.1.11). Catalysed by methionine-gamma-lyase: megL (O6R05_05020).
* 1-(5'-Phosphoribosyl)-5-amino-4-imidazolecarboxamide <=> 5-Amino-4-imidazolecarboxyamide. 1-(5'-Phosphoribosyl)-5-amino-4-imidazolecarboxamide + Diphosphate <=> 5-Amino-4-imidazolecarboxyamide + 5-Phospho-alpha-D-ribose 1-diphosphate (R04378, EC 2.4.2.7). Catalysed by adenine phosphoribosyltransferase: O6R05_06960.
* Hypoxanthine <=> Deoxyinosine. Deoxyinosine + Orthophosphate <=> Hypoxanthine + 2-Deoxy-D-ribose 1-phosphate (R02748, EC 2.4.2.1). Catalysed by purine-nucleoside phosphorylase: O6R05_03370, O6R05_06050; purine-nucleoside phosphorylase: deoD.
* IMP <=> Hypoxanthine. IMP + Diphosphate <=> Hypoxanthine + 5-Phospho-alpha-D-ribose 1-diphosphate (R01132, EC 2.4.2.8). Catalysed by hypoxanthine phosphoribosyltransferase: hpt.
* Dimethylallyl diphosphate <=> tRNA containing 6-isopentenyladenosine. Dimethylallyl diphosphate + tRNA adenine <=> Diphosphate + tRNA containing 6-isopentenyladenosine (R01122, EC 2.5.1.75). Catalysed by tRNA dimethylallyltransferase: miaA (O6R05_03880).
* D-Fructose 1-phosphate <=> Glycerone phosphate. D-Fructose 1-phosphate <=> Glycerone phosphate + D-Glyceraldehyde (R02568, EC 4.1.2.13). Catalysed by fructose-bisphosphate aldolase, class I: O6R05_00540; fructose-bisphosphate aldolase, class II: O6R05_05055.
* CTP <=> CMP. CTP + H2O <=> CMP + Diphosphate (R00515, EC 3.6.1.-). Catalysed by nucleoside triphosphate pyrophosphatase: O6R05_03180.
* CMP <=> Cytidine. CMP + H2O <=> Cytidine + Orthophosphate (R00511, EC 3.1.3.5). Catalysed by 5'/3'-nucleotidase: surE.
* Cytidine <=> Uridine. Cytidine + H2O <=> Uridine + Ammonia (R01878, EC 3.5.4.5). Catalysed by cytidine deaminase: cdd (O6R05_02210).
* Uracil <=> Pseudouridine 5'-phosphate. Uracil + D-Ribose 5-phosphate <=> Pseudouridine 5'-phosphate + H2O (R01055, EC 4.2.1.70). Catalysed by pseudouridylate synthase: O6R05_03115.
* Cytidine <=> Cytosine. Cytidine + Orthophosphate <=> Cytosine + alpha-D-Ribose 1-phosphate (R02296, EC 2.4.2.2). Catalysed by pyrimidine-nucleoside phosphorylase: O6R05_03375.
* CMP <=> Cytidine. ATP + Cytidine <=> ADP + CMP (R00513, EC 2.7.1.48). Catalysed by uridine kinase: udk (O6R05_01985).
* CMP <=> Cytidine. UTP + Cytidine <=> UDP + CMP (R00516). Catalysed by uridine kinase: udk.
